ATP biosynthesis in an organism or community that the file does not name
Subsystem of Oscillatoria-nigro-viridis (paromita98/RECONSTRUCTION-OF-GENOME-SCALE-METABOLIC-MODEL), a genome-scale metabolic model of an organism or community that the file does not name. It holds 3 reactions and 9 genes.

- H2O + ATP => Phosphate + H+ + ADP in the cytosol. ATP phosphohydrolase (protein-secreting) (EC 7.1.2.2, 3.6.3.14), encoded by (NC_019729_1_1818653_1817271 and NC_019729_1_2133507_2134922) or NC_019729_1_2067097_2065625 or NC_019729_1_3530914_3530168 or NC_019729_1_3712547_3711777 or NC_019729_1_4109895_4111391 or NC_019729_1_4946256_4947989 or NC_019729_1_5231534_5232694 or NC_019729_1_5794789_5793719.
- Phosphate [cytosol] + ADP [cytosol] + 4 H+ [extracellular space] => H2O [cytosol] + 3 H+ [cytosol] + ATP [cytosol]. F(1)-ATPase (EC 7.1.2.2, 3.6.3.14), encoded by NC_019729_1_1818653_1817271 and NC_019729_1_2133507_2134922.
- H2O [cytosol] + 2 H+ [cytosol] + ATP [cytosol] => Phosphate [cytosol] + ADP [cytosol] + 3 H+ [extracellular space]. ATP synthase (three protons for one ATP) (EC 7.1.2.2, 3.6.3.14), encoded by NC_019729_1_1818653_1817271 and NC_019729_1_2133507_2134922.

Genes: NC_019729_1_1818653_1817271, NC_019729_1_2133507_2134922, NC_019729_1_2067097_2065625, NC_019729_1_3530914_3530168, NC_019729_1_3712547_3711777, NC_019729_1_4109895_4111391, NC_019729_1_4946256_4947989, NC_019729_1_5231534_5232694, NC_019729_1_5794789_5793719